One subsystem of ccme_p (ZOROLOLO/Chroococcidiopsis_GEM), a genome-scale metabolic model of an organism or community that the file does not name: 17 reactions and 3 genes.

1. ATP:2'-deoxy-5-hydroxymethylcytidine-5'-diphosphate phosphotransferase, EC 2.7.4.6
   ATP + 2'-Deoxy-5-hydroxymethylcytidine-5'-diphosphate <-> ADP + 2'-Deoxy-5-hydroxymethylcytidine-5'-triphosphate  (cytosol)
   Genes: NZ_CP083761_1_1300
   KEGG R00139; MetaNetX MNXR106405

2. ATP:5-hydroxymethyldeoxycytidylate phosphotransferase, EC 2.7.4.12, 2.7.4.13, 2.7.4.9
   ADP + 2'-Deoxy-5-hydroxymethylcytidine-5'-diphosphate <-> H+ + ATP + 5-Hydroxymethyldeoxycytidylate  (cytosol)
   Genes: NZ_CP083761_1_3843
   KEGG R00140; MetaNetX MNXR106406

3. ATP:UDP phosphotransferase, EC 2.7.4.6
   ATP + UDP <-> ADP + UTP  (cytosol)
   Genes: NZ_CP083761_1_1300
   KEGG R00156; MetaNetX MNXR101935

4. ATP:GDP phosphotransferase, EC 2.7.4.6
   ATP + GDP <-> ADP + GTP  (cytosol)
   Genes: NZ_CP083761_1_1300
   KEGG R00330; MetaNetX MNXR96119

5. ATP:nucleoside-diphosphate phosphotransferase, EC 2.7.4.6
   ATP + NDP <-> ADP + NTP  (cytosol)
   Genes: NZ_CP083761_1_1300
   KEGG R00331; MetaNetX MNXR106478

6. ATP:CDP phosphotransferase, EC 2.7.4.6
   ATP + CDP <-> ADP + CTP  (cytosol)
   Genes: NZ_CP083761_1_1300
   KEGG R00570; MetaNetX MNXR101936

7. ATP:IDP phosphotransferase, EC 2.7.4.6
   ATP + IDP <-> ADP + ITP  (cytosol)
   Genes: NZ_CP083761_1_1300
   KEGG R00722; MetaNetX MNXR101941

8. ATP:dAMP phosphotransferase, EC 2.7.4.3
   H+ + ATP + dAMP <-> ADP + dADP  (cytosol)
   Genes: NZ_CP083761_1_2624
   KEGG R01547; MetaNetX MNXR96117

9. ATP:dADP phosphotransferase, EC 2.7.4.6
   ATP + dADP <-> ADP + dATP  (cytosol)
   Genes: NZ_CP083761_1_1300
   KEGG R01137; MetaNetX MNXR101940

10. ATP:(d)GMP phosphotransferase, EC 2.7.4.8
   H+ + ATP + dGMP <-> ADP + dGDP  (cytosol)
   Genes: NZ_CP083761_1_3843
   KEGG R02090; MetaNetX MNXR97320

11. ATP:dGDP phosphotransferase, EC 2.7.4.6
   ATP + dGDP <-> ADP + dGTP  (cytosol)
   Genes: NZ_CP083761_1_1300
   KEGG R01857; MetaNetX MNXR96118

12. ATP:dTMP phosphotransferase, EC 2.7.4.12, 2.7.4.13, 2.7.4.9
   H+ + ATP + dTMP <-> ADP + dTDP  (cytosol)
   Genes: NZ_CP083761_1_3843
   KEGG R02094; MetaNetX MNXR97804

13. ATP:dTDP phosphotransferase, EC 2.7.4.6
   ATP + dTDP <-> ADP + TTP  (cytosol)
   Genes: NZ_CP083761_1_1300
   KEGG R02093; MetaNetX MNXR101937

14. ATP:dCDP phosphotransferase, EC 2.7.4.6
   ATP + dCDP <-> ADP + dCTP  (cytosol)
   Genes: NZ_CP083761_1_1300
   KEGG R02326; MetaNetX MNXR101939

15. ATP:dUDP phosphotransferase, EC 2.7.4.6
   ATP + dUDP <-> ADP + dUTP  (cytosol)
   Genes: NZ_CP083761_1_1300
   KEGG R02331; MetaNetX MNXR101938

16. ATP:dIDP phosphotransferase, EC 2.7.4.6
   ATP + dIDP <-> ADP + dITP  (cytosol)
   Genes: NZ_CP083761_1_1300
   KEGG R03530; MetaNetX MNXR101934

17. ATP:deoxynucleoside-phosphate phosphotransferase, EC 2.7.4.25, 2.7.4.14, 2.7.4.13
   ATP + Deoxynucleoside phosphate <-> ADP + Deoxynucleoside diphosphate  (cytosol)
   Genes: NZ_CP083761_1_3843

Subsystem: purine deoxyribonucleosides salvage